A KEGG organism pathway
Organism: Brevibacillus ruminantium (Prokaryotes > Bacteria > Bacilli > Brevibacillus)
The steps and any description are KEGG's general ones. This genome's genes are matched to them by orthology.

[Reaction sequence 1]
Step 1: Pyruvate => (S)-2-Acetolactate. (S)-2-Acetolactate + CO2 <=> 2 Pyruvate (R00226, EC 2.2.1.6). Catalysed by acetolactate synthase I/II/III large subunit: ilvB (NDK47_19340); acetolactate synthase I/III small subunit: ilvN (NDK47_19335).
Step 2: (S)-2-Acetolactate <=> 3-Hydroxy-3-methyl-2-oxobutanoic acid (R05071, EC 1.1.1.86). Catalysed by ketol-acid reductoisomerase: ilvC (NDK47_19330).
Step 3: 3-Hydroxy-3-methyl-2-oxobutanoic acid => (R)-2,3-Dihydroxy-3-methylbutanoate. (R)-2,3-Dihydroxy-3-methylbutanoate + NADP+ <=> 3-Hydroxy-3-methyl-2-oxobutanoic acid + NADPH + H+ (R04440, EC 1.1.1.86). Catalysed by ketol-acid reductoisomerase: ilvC.
- Alternative to steps 2-3: (S)-2-Acetolactate => (R)-2,3-Dihydroxy-3-methylbutanoate. (R)-2,3-Dihydroxy-3-methylbutanoate + NADP+ <=> (S)-2-Acetolactate + NADPH + H+ (R04439, EC 1.1.1.86). Catalysed by ketol-acid reductoisomerase: ilvC.
Step 4: (R)-2,3-Dihydroxy-3-methylbutanoate => 3-Methyl-2-oxobutanoic acid. (R)-2,3-Dihydroxy-3-methylbutanoate <=> 3-Methyl-2-oxobutanoic acid + H2O (R04441, EC 4.2.1.9). Catalysed by dihydroxy-acid dehydratase: ilvD (NDK47_07435), NDK47_08890.
Step 5: 3-Methyl-2-oxobutanoic acid <=> L-Valine. L-Valine + 2-Oxoglutarate <=> 3-Methyl-2-oxobutanoic acid + L-Glutamate (R01214, EC 2.6.1.42). Catalysed by branched-chain amino acid aminotransferase: NDK47_20065.
Step 6: New starting compound: 2-Oxobutanoate => (S)-2-Aceto-2-hydroxybutanoate. Pyruvate + 2-Oxobutanoate <=> (S)-2-Aceto-2-hydroxybutanoate + CO2 (R08648, EC 2.2.1.6). Catalysed by acetolactate synthase I/II/III large subunit: ilvB; acetolactate synthase I/III small subunit: ilvN.
Step 7: (S)-2-Aceto-2-hydroxybutanoate <=> (R)-3-Hydroxy-3-methyl-2-oxopentanoate (R05069, EC 1.1.1.86). Catalysed by ketol-acid reductoisomerase: ilvC.
Step 8: (R)-3-Hydroxy-3-methyl-2-oxopentanoate => (R)-2,3-Dihydroxy-3-methylpentanoate. (R)-2,3-Dihydroxy-3-methylpentanoate + NADP+ <=> (R)-3-Hydroxy-3-methyl-2-oxopentanoate + NADPH + H+ (R05068, EC 1.1.1.86). Catalysed by ketol-acid reductoisomerase: ilvC.
Step 9: (R)-2,3-Dihydroxy-3-methylpentanoate => (S)-3-Methyl-2-oxopentanoic acid. (R)-2,3-Dihydroxy-3-methylpentanoate <=> (S)-3-Methyl-2-oxopentanoic acid + H2O (R05070, EC 4.2.1.9). Catalysed by dihydroxy-acid dehydratase: ilvD, NDK47_08890.
Step 10: (S)-3-Methyl-2-oxopentanoic acid <=> L-Isoleucine. L-Isoleucine + 2-Oxoglutarate <=> (S)-3-Methyl-2-oxopentanoic acid + L-Glutamate (R02199, EC 2.6.1.42). Catalysed by branched-chain amino acid aminotransferase: NDK47_20065.

[Reaction sequence 2]
Step 1: Oxaloacetate + Acetyl-CoA => Citrate. Citrate + CoA <=> Acetyl-CoA + H2O + Oxaloacetate (R00351, EC 2.3.3.1, 2.3.3.5). Catalysed by citrate synthase: NDK47_02760; 2-methylcitrate synthase: citZ (NDK47_20135).
Step 2: Citrate => Isocitrate. Citrate <=> cis-Aconitate + H2O (R01325, EC 4.2.1.3). Catalysed by aconitate hydratase A / 2-methylisocitrate dehydratase: acnA (NDK47_07700). Then: Isocitrate <=> cis-Aconitate + H2O (R01900, EC 4.2.1.3). Catalysed by aconitate hydratase A / 2-methylisocitrate dehydratase: acnA. Alternatively: Citrate <=> Isocitrate (R01324, EC 4.2.1.3). Catalysed by aconitate hydratase A / 2-methylisocitrate dehydratase: acnA.
Step 3: Isocitrate => 2-Oxoglutarate. Isocitrate + NADP+ <=> Oxalosuccinate + NADPH + H+ (R01899, EC 1.1.1.42). Catalysed by isocitrate dehydrogenase: icd (NDK47_20130). Then: Oxalosuccinate <=> 2-Oxoglutarate + CO2 (R00268, EC 1.1.1.42). Catalysed by isocitrate dehydrogenase: icd. Alternatively: Isocitrate + NADP+ <=> 2-Oxoglutarate + CO2 + NADPH + H+ (R00267, EC 1.1.1.42). Catalysed by isocitrate dehydrogenase: icd.

[Reaction sequence 3]
Step 1: L-Glutamate => N-Acetyl-L-glutamate. Acetyl-CoA + L-Glutamate <=> CoA + N-Acetyl-L-glutamate (R00259, EC 2.3.1.1). Catalysed by amino-acid N-acetyltransferase: NDK47_07075.
Step 2: N-Acetyl-L-glutamate => N-Acetyl-L-glutamate 5-phosphate. ATP + N-Acetyl-L-glutamate <=> ADP + N-Acetyl-L-glutamate 5-phosphate (R02649, EC 2.7.2.8). Catalysed by acetylglutamate kinase: argB (NDK47_24845).
Step 3: N-Acetyl-L-glutamate 5-phosphate => N-Acetyl-L-glutamate 5-semialdehyde. N-Acetyl-L-glutamate 5-semialdehyde + Orthophosphate + NADP+ <=> N-Acetyl-L-glutamate 5-phosphate + NADPH + H+ (R03443, EC 1.2.1.38). Catalysed by N-acetyl-gamma-glutamyl-phosphate reductase: argC (NDK47_24850).
Step 4: N-Acetyl-L-glutamate 5-semialdehyde => N-Acetylornithine. N-Acetylornithine + 2-Oxoglutarate <=> N-Acetyl-L-glutamate 5-semialdehyde + L-Glutamate (R02283, EC 2.6.1.11). Catalysed by acetylornithine/N-succinyldiaminopimelate aminotransferase: NDK47_09570, NDK47_24840.
Step 5: N-Acetylornithine => L-Ornithine. N-Acetylornithine + H2O <=> Acetate + L-Ornithine (R00669, EC 3.5.1.16). Catalysed by acetylornithine deacetylase: NDK47_16835.

[Reaction sequence 4]
Step 1: 3-Methyl-2-oxobutanoic acid + Acetyl-CoA => alpha-Isopropylmalate. alpha-Isopropylmalate + CoA <=> Acetyl-CoA + 3-Methyl-2-oxobutanoic acid + H2O (R01213, EC 2.3.3.13). Catalysed by 2-isopropylmalate synthase: cimA (NDK47_07050), NDK47_19325, NDK47_19635.
Step 2: alpha-Isopropylmalate => (2R,3S)-3-Isopropylmalate. alpha-Isopropylmalate <=> 2-Isopropylmaleate + H2O (R03968, EC 4.2.1.33). Catalysed by 3-isopropylmalate/(R)-2-methylmalate dehydratase large subunit: leuC (NDK47_14805); 3-isopropylmalate/(R)-2-methylmalate dehydratase small subunit: leuD (NDK47_14810). Then: (2R,3S)-3-Isopropylmalate <=> 2-Isopropylmaleate + H2O (R04001, EC 4.2.1.33). Catalysed by 3-isopropylmalate/(R)-2-methylmalate dehydratase large subunit: leuC; 3-isopropylmalate/(R)-2-methylmalate dehydratase small subunit: leuD.
Step 3: (2R,3S)-3-Isopropylmalate => 4-Methyl-2-oxopentanoate. (2R,3S)-3-Isopropylmalate + NAD+ <=> (2S)-2-Isopropyl-3-oxosuccinate + NADH + H+ (R04426, EC 1.1.1.85). Catalysed by 3-isopropylmalate dehydrogenase: leuB (NDK47_19320). Then: 4-Methyl-2-oxopentanoate + CO2 <=> (2S)-2-Isopropyl-3-oxosuccinate (R01652). Non-enzymatic.

[Reaction sequence 5 (genes listed for only part of it)]
Step 1: Pyruvate => (R)-2-Methylmalate. Reaction R07399. No gene is listed for this step.
Step 2: (R)-2-Methylmalate => 2-Methylmaleate. (R)-2-Methylmalate <=> 2-Methylmaleate + H2O (R03896, EC 4.2.1.35). Catalysed by 3-isopropylmalate/(R)-2-methylmalate dehydratase large subunit: leuC; 3-isopropylmalate/(R)-2-methylmalate dehydratase small subunit: leuD.
Step 3: 2-Methylmaleate => D-erythro-3-Methylmalate. 2-Methylmaleate + H2O <=> D-erythro-3-Methylmalate (R03898, EC 4.2.1.35). Catalysed by 3-isopropylmalate/(R)-2-methylmalate dehydratase large subunit: leuC; 3-isopropylmalate/(R)-2-methylmalate dehydratase small subunit: leuD.
Step 4: D-erythro-3-Methylmalate => 2-Oxobutanoate. 2-Oxobutanoate + CO2 + NADH + H+ <=> D-erythro-3-Methylmalate + NAD+ (R00994, EC 1.1.1.85). Catalysed by 3-isopropylmalate dehydrogenase: leuB.

[Further reactions]
- L-Aspartate => 4-Phospho-L-aspartate. ATP + L-Aspartate <=> ADP + 4-Phospho-L-aspartate (R00480, EC 2.7.2.4). Catalysed by aspartate kinase: NDK47_04160, NDK47_07495, dapG (NDK47_12180), NDK47_19060.
- 4-Phospho-L-aspartate => L-Aspartate 4-semialdehyde. L-Aspartate 4-semialdehyde + Orthophosphate + NADP+ <=> 4-Phospho-L-aspartate + NADPH + H+ (R02291, EC 1.2.1.11). Catalysed by aspartate-semialdehyde dehydrogenase: NDK47_12175.
- 2-Oxoglutarate => Succinyl-CoA. 2 Reduced ferredoxin + Succinyl-CoA + CO2 + 2 H+ <=> 2 Oxidized ferredoxin + 2-Oxoglutarate + CoA (R01197, EC 1.2.7.11, 1.2.7.3). Catalysed by 2-oxoglutarate/2-oxoacid ferredoxin oxidoreductase subunit alpha: NDK47_12380; 2-oxoglutarate/2-oxoacid ferredoxin oxidoreductase subunit beta: NDK47_12385.
- 2-Oxoglutarate => Succinyl-CoA. 2-Oxoglutarate + CoA + NAD+ <=> Succinyl-CoA + CO2 + NADH + H+ (R08549, EC 1.2.1.105). Catalysed by dihydrolipoyl dehydrogenase: lpdA (NDK47_12605), lpdA (NDK47_15680), lpdA (NDK47_26465).
- 2-Oxoadipate => Glutaryl-CoA. 2-Oxoadipate + CoA + NAD+ <=> Glutaryl-CoA + CO2 + NADH + H+ (R01933, EC 1.2.1.-). Catalysed by dihydrolipoyl dehydrogenase: lpdA.
- 2-Oxoadipate <=> L-2-Aminoadipate. L-2-Aminoadipate + 2-Oxoglutarate <=> 2-Oxoadipate + L-Glutamate (R01939, EC 2.6.1.39). Catalysed by 2-aminoadipate transaminase: NDK47_07760.
- Pyruvate => Acetyl-CoA. Pyruvate + CoA + NAD+ <=> Acetyl-CoA + CO2 + NADH + H+ (R00209, EC 1.2.1.104). Catalysed by pyruvate dehydrogenase E1 component subunit alpha: pdhA (NDK47_12590); pyruvate dehydrogenase E1 component subunit beta: NDK47_12595; dihydrolipoyl dehydrogenase: lpdA; pyruvate dehydrogenase E2 component (dihydrolipoyllysine-residue acetyltransferase): NDK47_12600, NDK47_26470.
- Pyruvate => Acetyl-CoA. 2 Reduced ferredoxin + Acetyl-CoA + CO2 + 2 H+ <=> 2 Oxidized ferredoxin + Pyruvate + CoA (R01196, EC 1.2.7.11). Catalysed by 2-oxoglutarate/2-oxoacid ferredoxin oxidoreductase subunit alpha: NDK47_12380; 2-oxoglutarate/2-oxoacid ferredoxin oxidoreductase subunit beta: NDK47_12385.
- 3-Methyl-2-oxobutanoic acid => 2-Methylpropanoyl-CoA. 3-Methyl-2-oxobutanoic acid + CoA + NAD+ <=> 2-Methylpropanoyl-CoA + CO2 + NADH + H+ (R01210, EC 1.2.1.25). Catalysed by 2-oxoisovalerate dehydrogenase E1 component subunit alpha: NDK47_15675; 2-oxoisovalerate dehydrogenase E1 component subunit beta: NDK47_15670; dihydrolipoyl dehydrogenase: lpdA; 2-oxoisovalerate dehydrogenase E2 component (dihydrolipoyl transacylase): NDK47_15665.
- 2-Oxobutanoate <=> (S)-2-Aminobutanoate. (S)-2-Aminobutanoate + 2-Oxoglutarate <=> 2-Oxobutanoate + L-Glutamate (R10991, EC 2.6.1.42). Catalysed by branched-chain amino acid aminotransferase: NDK47_20065.
- (S)-3-Methyl-2-oxopentanoic acid => (S)-2-Methylbutanoyl-CoA. (S)-3-Methyl-2-oxopentanoic acid + CoA + NAD+ <=> (S)-2-Methylbutanoyl-CoA + CO2 + NADH + H+ (R03171, EC 1.2.1.25). Catalysed by 2-oxoisovalerate dehydrogenase E1 component subunit alpha: NDK47_15675; 2-oxoisovalerate dehydrogenase E1 component subunit beta: NDK47_15670; dihydrolipoyl dehydrogenase: lpdA; 2-oxoisovalerate dehydrogenase E2 component (dihydrolipoyl transacylase): NDK47_15665.
- alpha-Isopropylmalate => (2R,3S)-3-Isopropylmalate. (2R,3S)-3-Isopropylmalate <=> alpha-Isopropylmalate (R10170, EC 4.2.1.33). Catalysed by 3-isopropylmalate/(R)-2-methylmalate dehydratase large subunit: leuC; 3-isopropylmalate/(R)-2-methylmalate dehydratase small subunit: leuD.
- (2R,3S)-3-Isopropylmalate => 4-Methyl-2-oxopentanoate. (2R,3S)-3-Isopropylmalate + NAD+ <=> 4-Methyl-2-oxopentanoate + CO2 + NADH + H+ (R10052, EC 1.1.1.85). Catalysed by 3-isopropylmalate dehydrogenase: leuB.
- 4-Methyl-2-oxopentanoate <=> L-Leucine. L-Leucine + 2-Oxoglutarate <=> 4-Methyl-2-oxopentanoate + L-Glutamate (R01090, EC 2.6.1.42). Catalysed by branched-chain amino acid aminotransferase: NDK47_20065.
- 4-Methyl-2-oxopentanoate => 3-Methylbutanoyl-CoA. 4-Methyl-2-oxopentanoate + CoA + NAD+ <=> 3-Methylbutanoyl-CoA + CO2 + NADH + H+ (R01651, EC 1.2.1.25). Catalysed by 2-oxoisovalerate dehydrogenase E1 component subunit alpha: NDK47_15675; 2-oxoisovalerate dehydrogenase E1 component subunit beta: NDK47_15670; dihydrolipoyl dehydrogenase: lpdA; 2-oxoisovalerate dehydrogenase E2 component (dihydrolipoyl transacylase): NDK47_15665.
- L-Alanine <=> Pyruvate. L-Alanine + Glyoxylate <=> Pyruvate + Glycine (R00369, EC 2.6.1.-). Catalysed by 2-aminoadipate transaminase: NDK47_07760.
- 2-(2'-Methylthio)ethylmalic acid <=> 3-(2'-Methylthio)ethylmalic acid (R08620, EC 4.2.1.170). Catalysed by 3-isopropylmalate/(R)-2-methylmalate dehydratase large subunit: leuC.
- Links 2-Oxo-5-methylthiopentanoic acid and Homomethionine. 2-Oxo-5-methylthiopentanoic acid + L-Amino acid <=> Homomethionine + 2-Oxo acid (R08622, EC 2.6.1.-). Catalysed by branched-chain amino acid aminotransferase: NDK47_20065.
- 2-(3'-Methylthio)propylmalic acid <=> 3-(3'-Methylthio)propylmalic acid (R08624, EC 4.2.1.170). Catalysed by 3-isopropylmalate/(R)-2-methylmalate dehydratase large subunit: leuC.
- Links 2-Oxo-6-methylthiohexanoic acid and Dihomomethionine. 2-Oxo-6-methylthiohexanoic acid + L-Amino acid <=> Dihomomethionine + 2-Oxo acid (R08626, EC 2.6.1.-). Catalysed by branched-chain amino acid aminotransferase: NDK47_20065.
- 2-(4'-Methylthio)butylmalic acid <=> 3-(4'-Methylthio)butylmalic acid (R08628, EC 4.2.1.170). Catalysed by 3-isopropylmalate/(R)-2-methylmalate dehydratase large subunit: leuC.
- 2-(5'-Methylthio)pentylmalic acid <=> 3-(5'-Methylthio)pentylmalic acid (R08634, EC 4.2.1.170). Catalysed by 3-isopropylmalate/(R)-2-methylmalate dehydratase large subunit: leuC.
- 2-(6'-Methylthio)hexylmalic acid <=> 3-(6'-Methylthio)hexylmalic acid (R08641, EC 4.2.1.170). Catalysed by 3-isopropylmalate/(R)-2-methylmalate dehydratase large subunit: leuC.
- 2-(7'-Methylthio)heptylmalic acid <=> 3-(7'-Methylthio)heptylmalic acid (R08645, EC 4.2.1.170). Catalysed by 3-isopropylmalate/(R)-2-methylmalate dehydratase large subunit: leuC.

The pathway described above: 2-Oxocarboxylic acid metabolism - Brevibacillus ruminantium
KEGG pathway brum01210
Class: Pathway map

[Modules complete in this genome]
- Valine/isoleucine biosynthesis, pyruvate => valine / 2-oxobutanoate => isoleucine (M00019)
- Ornithine biosynthesis, glutamate => ornithine (M00028)
- Citrate cycle, first carbon oxidation, oxaloacetate => 2-oxoglutarate (M00010)
- Citrate cycle, second carbon oxidation, 2-oxoglutarate => oxaloacetate (M00011)
- Leucine biosynthesis, 2-oxoisovalerate => 2-oxoisocaproate (M00432)
- Pyruvate oxidation, pyruvate => acetyl-CoA (M00307)
